Glycerolipid metabolism in Limosilactobacillus reuteri
Subsystem of Lactobacillus reuteri strain An71 (Tjmoutinho/Lactobacillus), a genome-scale metabolic model of Limosilactobacillus reuteri. It holds 4 reactions and 6 genes.
The model file names no subsystems; reactions are grouped by the subsystem or pathway that their identifiers have in BiGG, VMH, KEGG or MetaCyc, so a group may be only a fragment of its pathway.

1. glycerol:NAD+ 2-oxidoreductase (rxn00762_c), EC 1.1.1.6
   NAD + Glycerol <-> NADH + H+ + Glycerone  (cytosol)
   Genes: 1598_._312_._peg_._1872 or 1598_._312_._peg_._1872

2. ATP:glycerol 3-phosphotransferase (rxn00615_c), EC 2.7.1.30
   ATP + Glycerol <-> ADP + H+ + Glycerol-3-phosphate  (cytosol)
   Genes: 1598_._312_._peg_._961

3. Glycerol:NAD+ oxidoreductase (rxn00763_c), EC 1.1.1.-, 1.1.1.1, 1.1.1.21
   NAD + Glycerol <-> NADH + H+ + D-Glyceraldehyde  (cytosol)
   Genes: 1598_._312_._peg_._1564 or 1598_._312_._peg_._2342 or 1598_._312_._peg_._694

4. propane-1,3-diol:NAD+ 1-oxidoreductase (rxn02235_c), EC 1.1.1.202
   NAD + 1,3-Propanediol <-> NADH + H+ + 3-Hydroxypropanal  (cytosol)
   Genes: 1598_._312_._peg_._1433 or 1598_._312_._peg_._1433